Alternate Carbon Metabolism in an organism or community that the file does not name
Subsystem of draft (petemeng/metagenomics-best-practices), a genome-scale metabolic model of an organism or community that the file does not name. It holds 28 reactions and 29 genes.
The model file names no subsystems; reactions are grouped by the subsystem or pathway that their identifiers have in BiGG, VMH, KEGG or MetaCyc, so a group may be only a fragment of its pathway.

1. N-acetylmuramate 6-phosphate hydrolase (ACM6PH), EC 4.2.1.126
   N-acetylmuramate 6-phosphate + H2O => N-Acetyl-D-glucosamine 6-phosphate + D-Lactate  (cytosol)

2. N-acetylmannosamine 6-phosphate epimerase (AMANAPEr), EC 5.1.3.9
   N-Acetyl-D-mannosamine 6-phosphate <=> N-Acetyl-D-glucosamine 6-phosphate  (cytosol)

3. Alcohol dehydrogenase (methanol) (ALCD1), EC 1.1.1.244
   Methanol + NAD+ <=> Formaldehyde + H+ + NADH  (cytosol)
   Genes: TRUNC_070__k141_11329_27 or TRUNC_070__k141_2431_24

4. Alcohol dehydrogenase (glycerol) (ALCD19), EC 1.1.1.21, 1.1.1.72
   D-Glyceraldehyde + H+ + NADH <=> Glycerol + NAD+  (cytosol)
   Genes: TRUNC_070__k141_11329_27 or TRUNC_070__k141_21507_90 or TRUNC_070__k141_2431_24

5. Aldehyde dehydrogenase (butanal, NAD) (ALDD4)
   Butanal + H2O + NAD+ => Butyrate (n-C4:0) + 2 H+ + NADH  (cytosol)

6. Acetyl-CoA:butyrate-CoA transferase (BUTCT), EC 2.8.3.8
   Acetyl-CoA + Butyrate (n-C4:0) => Acetate + Butanoyl-CoA  (cytosol)

7. 3,5-cyclic-nucleotide phosphodiesterase (CDGUNPD)
   Cyclic diguanosine monophosphate + H2O => 5-Phosphoguanylyl(3->5)guanosine + H+  (cytosol)
   Genes: TRUNC_070__k141_10972_32 or TRUNC_070__k141_16170_31 or TRUNC_070__k141_20443_118 or TRUNC_070__k141_21924_63 or TRUNC_070__k141_22112_15 or TRUNC_070__k141_38121_41 or TRUNC_070__k141_51470_34

8. L-fuculose 1-phosphate aldolase (FCLPA), EC 4.1.2.17
   L-Fuculose 1-phosphate <=> Dihydroxyacetone phosphate + L-Lactaldehyde  (cytosol)
   Genes: TRUNC_070__k141_20443_86

9. Alkaline phosphatase (ALKP), EC 3.1.3.1, 3.1.3.2
   Dihydroxyacetone phosphate + H2O => Dihydroxyacetone + Phosphate  (cytosol)
   Genes: TRUNC_070__k141_33607_2

10. Dihydroxyacetone phosphotransferase (DHAPT), EC 2.7.1.121
   Dihydroxyacetone + Phosphoenolpyruvate => Dihydroxyacetone phosphate + Pyruvate  (cytosol)
   Genes: TRUNC_070__k141_38696_6

11. Glycerol-3-phosphate dehydrogenase (NADP) (G3PD2), EC 1.1.1.94
   Glycerol 3-phosphate + NADP+ <=> Dihydroxyacetone phosphate + H+ + NADPH  (cytosol)
   Genes: TRUNC_070__k141_42102_20

12. Tagatose-bisphosphate aldolase (TGBPA), EC 4.1.2.40
   D-Tagatose 1,6-biphosphate <=> Dihydroxyacetone phosphate + Glyceraldehyde 3-phosphate  (cytosol)

13. Lacaldehyde reductase (S-propane-1,2-diol forming) (LCARS), EC 1.1.1.77
   H+ + L-Lactaldehyde + NADH <=> (S)-Propane-1,2-diol + NAD+  (cytosol)
   Genes: TRUNC_070__k141_11329_27 or TRUNC_070__k141_21507_90 or TRUNC_070__k141_2431_24

14. Lacaldehyde reductase (S-propane-1,2-diol forming) (LCARSyi)
   H+ + L-Lactaldehyde + NADPH => (S)-Propane-1,2-diol + NADP+  (cytosol)
   Genes: TRUNC_070__k141_30190_15

15. Galactitol-1-phosphate dehydrogenase (GLTPD), EC 1.1.1.251
   Galactitol 1-phosphate + NAD+ <=> H+ + NADH + D-Tagatose 6-phosphate  (cytosol)

16. Glycolate oxidase (GLYCTO2)
   Glycolate + Ubiquinone-8 => Glyoxylate + Ubiquinol-8  (cytosol)
   Genes: TRUNC_070__k141_21507_35 and TRUNC_070__k141_21507_36 and TRUNC_070__k141_21507_37

17. Glycolate oxidase (GLYCTO3)
   Glycolate + Menaquinone 8 => Glyoxylate + Menaquinol 8  (cytosol)
   Genes: TRUNC_070__k141_45374_40 or (TRUNC_070__k141_21507_35 and TRUNC_070__k141_21507_36 and TRUNC_070__k141_21507_37)

18. Glycolate oxidase (GLYCTO4)
   2-Demethylmenaquinone 8 + Glycolate => 2-Demethylmenaquinol 8 + Glyoxylate  (cytosol)
   Genes: TRUNC_070__k141_21507_35 and TRUNC_070__k141_21507_36 and TRUNC_070__k141_21507_37

19. Hydroxypyruvate isomerase (HPYRI), EC 5.3.1.22
   Hydroxypyruvate <=> 2-Hydroxy-3-oxopropanoate  (cytosol)

20. Tartronate semialdehyde reductase (TRSARr), EC 1.1.1.60
   2-Hydroxy-3-oxopropanoate + H+ + NADH <=> (R)-Glycerate + NAD+  (cytosol)
   Genes: TRUNC_070__k141_21507_34

21. Hydroxypyruvate reductase (NADH) (HPYRRx), EC 1.1.1.26, 1.1.1.29, 1.1.1.81
   H+ + Hydroxypyruvate + NADH => (R)-Glycerate + NAD+  (cytosol)
   Genes: TRUNC_070__k141_12914_12 or TRUNC_070__k141_20443_141 or TRUNC_070__k141_2431_16

22. Hydroxypyruvate reductase (NADPH) (HPYRRy), EC 1.1.1.79, 1.1.1.81
   H+ + Hydroxypyruvate + NADPH => (R)-Glycerate + NADP+  (cytosol)
   Genes: TRUNC_070__k141_12914_12 or TRUNC_070__k141_17028_12

23. Mannose-6-phosphate isomerase (MAN6PI), EC 5.3.1.8
   D-Mannose 6-phosphate <=> D-Fructose 6-phosphate  (cytosol)
   Genes: TRUNC_070__k141_56029_23

24. Propane-1,2-diol:NADP+ 1-oxidoreductase (PPDOy), EC 1.1.1
   H+ + D-Lactaldehyde + NADPH => (R)-Propane-1,2-diol + NADP+  (cytosol)
   Genes: TRUNC_070__k141_30190_15

25. Phosphate acetyltransferase (PTA2), EC 2.3.1.222, 2.3.1.8
   Phosphate + Propanoyl-CoA => CoA + Propanoyl phosphate  (cytosol)
   Genes: TRUNC_070__k141_55353_42

26. Taurine dioxygenase (TAUDO), EC 1.14.11.17
   2-Oxoglutarate + O2 + Taurine => Aminoacetaldehyde + CO2 + H+ + Sulfite + Succinate  (cytosol)

27. UDPglucose 4-epimerase (UDPG4E), EC 5.1.3.2
   UDPglucose <=> UDPgalactose  (cytosol)
   Genes: TRUNC_070__k141_21507_31 or TRUNC_070__k141_21924_50

28. Acyl-CoA dehydrogenase (pentanoyl-CoA) (VCOAD)
   FAD + Pentanoyl-CoA <=> FADH2 + Pent-2-enoyl-CoA  (cytosol)
   Genes: TRUNC_070__k141_30242_3